Organism: Homo sapiens
Category: Metabolic

Summary:
A triglyceride (TG, triacylglycerol, TAG, or triacylglyceride) is an ester derived from glycerol and three fatty acids. Triglycerides are the main constituents of body fat in humans and other animals, as well as vegetable fat. They are also present in the blood to enable the bidirectional transference of adipose fat and blood glucose from the liver, and are a major component of human skin oils. (Wikipedia) De novo biosynthesis of triglycerides is also known as the phosphatidic acid pathway, and it is mainly associated with the liver and adipose tissue. All membrane-localized enzymes are coloured dark green in the image. First, dihydroxyacetone phosphate (or glycerone phosphate) from glycolysis is used by the cytosolic enzyme glycerol-3-phosphate dehydrogenase [NAD(+)] to synthesize sn-glycerol 3-phosphate. Second, the mitochondrial outer membrane enzyme glycerol-3-phosphate acyltransferase esterifies an acyl-group to the sn-1 position of sn-glycerol 3-phosphate to form 1-acyl-sn-glycerol 3-phosphate (lysophosphatidic acid or LPA). The next three steps are localized to the endoplasmic reticulum membrane. The enzyme 1-acyl-sn-glycerol-3-phosphate acyltransferase converts LPA into phosphatidic acid (1,2-diacyl-sn-glycerol 3-phosphate) by esterifying an acyl-group to the sn-2 position of the glycerol backbone. Next, magnesium-dependent phosphatidate phosphatase catalyzes the conversion of phosphatidic acid into diacylglycerol. Last, the enzyme diacylglycerol O-acyltransferase synthesizes triacylglycerol from diacylglycerol and a fatty acyl-CoA.

Reactions:
1. NADH + Dihydroxyacetone phosphate + Hydrogen Ion => NAD + Glycerol 3-phosphate; enzyme: Glycerol-3-phosphate dehydrogenase [NAD(+)], cytoplasmic (GPD1)
2. Anteisopentacosanoyl-CoA + Glycerol 3-phosphate => Coenzyme A + LPA(a-25:0/0:0); enzyme: Glycerol-3-phosphate acyltransferase 1, mitochondrial (GPAM)
3. LPA(a-25:0/0:0) + Isodocosanoyl-CoA => Coenzyme A + PA(a-25:0/i-22:0); enzyme: 1-acyl-sn-glycerol-3-phosphate acyltransferase alpha (AGPAT1)
4. Water + PA(a-25:0/i-22:0) => DG(a-25:0/i-22:0/0:0) + Phosphate; enzyme: Phosphatidate phosphatase LPIN1 (LPIN1)
5. DG(a-25:0/i-22:0/0:0) + Eicosanoyl-CoA => Coenzyme A + TG(a-25:0/i-22:0/20:0); enzyme: Diacylglycerol O-acyltransferase 1 (DGAT1)

Linked pathways:
Glycolysis via Dihydroxyacetone phosphate

Proteins:
Glycerol-3-phosphate acyltransferase 1, mitochondrial (GPAM, Q9HCL2); Glycerol-3-phosphate dehydrogenase [NAD(+)], cytoplasmic (GPD1, P21695); 1-acyl-sn-glycerol-3-phosphate acyltransferase alpha (AGPAT1, Q99943); Diacylglycerol O-acyltransferase 1 (DGAT1, O75907); Phosphatidate phosphatase LPIN1 (LPIN1, Q14693)

Metabolites:
Anteisopentacosanoyl-CoA; Coenzyme A; DG(a-25:0/i-22:0/0:0); Dihydroxyacetone phosphate; Eicosanoyl-CoA; Glycerol 3-phosphate; Hydrogen Ion; Isodocosanoyl-CoA; LPA(a-25:0/0:0); NAD; NADH; PA(a-25:0/i-22:0); Phosphate; TG(a-25:0/i-22:0/20:0); Water

References:
PMID 18238778, PMID 21873652, PMID 16214399, PMID 8944226, PMID 24549054, PMID 7772607, PMID 14702039, PMID 17974005

Pathway: De Novo Triacylglycerol Biosynthesis TG(a-25:0/i-22:0/20:0) (SMP0039557, PW040461)